# Phosphatidylethanolamine Biosynthesis PE(18:1(11Z)/20:4(5Z,8Z,11Z,14Z)) (SMP0015246, PW016118)

Organism: Homo sapiens
Category: Metabolite Pathway / Metabolic

## Summary
Phosphatidylethanolamines (PE) are a class of phospholipids that incorporate a phosphoric acid headgroup into a diacylglycerol backbone. They are the second most abundant phospholipid in eukaryotic cell membranes, and contrary to phosphatidylcholine, it is concentrated with phosphatidylserine in the cell membrane's inner leaflet. In Homo sapiens, there exist two phosphatidylethanolamine biosynthesis pathways. In the visualization, all enzymes that are dark green in colour are membrane-localized. The first pathway synthesizes phosphatidylethanolamine from ethanolamine via the Kennedy pathway. First, the cytosol-localized enzyme choline/ethanolamine kinase catalyzes the conversion of choline into phosphocholine. Second, choline-phosphate cytidylyltransferase, localized to the endoplasmic reticulum membrane, catalyzes the conversion of phosphocholine to CDP-choline. Last, choline/ethanolaminephosphotransferase catalyzes phosphatidylcholine biosynthesis from CDP-choline. It requires either magnesium or manganese ions as cofactors. Phosphatidylethanolamine is also synthesized from phosphatidylserine at the mitochondrial inner membrane by phosphatidylserine decarboxylase. Phosphatidylserine, itself, is synthesized using a base-exchange reaction with phosphatidylcholine. This reaction is catalyzed by phosphatidylserine synthase which is located in the endoplasmic reticulum membrane.

## Reactions
1. Ethanolamine + Adenosine triphosphate => Adenosine diphosphate + Hydrogen Ion + O-Phosphoethanolamine; catalyst: Choline kinase alpha (CHKA); EC 2.7.1.82
2. Cytidine triphosphate + O-Phosphoethanolamine => CDP-Ethanolamine + Pyrophosphate; catalyst: Ethanolamine-phosphate cytidylyltransferase (PCYT2); EC 2.7.7.14
3. CDP-Ethanolamine + DG(18:1(11Z)/20:4(5Z,8Z,11Z,14Z)/0:0) => Cytidine monophosphate + PE(18:1(11Z)/20:4(5Z,8Z,11Z,14Z)); catalyst: Choline/ethanolaminephosphotransferase 1 (CEPT1)
4. L-Serine + PC(18:1(11Z)/20:4(5Z,8Z,11Z,14Z)) => Choline + PS(18:1(11Z)/20:4(5Z,8Z,11Z,14Z)); catalyst: Phosphatidylserine synthase 1 (PTDSS1); EC 2.7.8.-
5. PS(18:1(11Z)/20:4(5Z,8Z,11Z,14Z)) => Carbon dioxide + PE(18:1(11Z)/20:4(5Z,8Z,11Z,14Z)); catalyst: Phosphatidylserine decarboxylase proenzyme (PISD)

## Linked pathways
Phosphatidylcholine Biosynthesis via PC(18:1(11Z)/20:4(5Z,8Z,11Z,14Z))

## Proteins
Phosphatidylserine synthase 1 (PTDSS1, P48651); Phosphatidylserine decarboxylase proenzyme (PISD, Q9UG56); Ethanolamine-phosphate cytidylyltransferase (PCYT2, Q99447); Choline/ethanolaminephosphotransferase 1 (CEPT1, Q9Y6K0); Choline kinase alpha (CHKA, P35790)

## Metabolites
Adenosine diphosphate; Adenosine triphosphate; CDP-Ethanolamine; Carbon dioxide; Choline; Cytidine monophosphate; Cytidine triphosphate; DG(18:1(11Z)/20:4(5Z,8Z,11Z,14Z)/0:0); Ethanolamine; Hydrogen Ion; L-Serine; O-Phosphoethanolamine; PC(18:1(11Z)/20:4(5Z,8Z,11Z,14Z)); PE(18:1(11Z)/20:4(5Z,8Z,11Z,14Z)); PS(18:1(11Z)/20:4(5Z,8Z,11Z,14Z)); Pyrophosphate

## References
PMID 22791820, PMID 10893425, PMID 19915674, PMID 1618328, PMID 16554811, PMID 15489334, PMID 9083101, PMID 14702039